A KEGG organism pathway
Organism: Streptococcus agalactiae CNCTC 10/84 (Prokaryotes > Bacteria > Bacilli > Streptococcus)
Projected from a reference pathway through KEGG orthologs, so not all of it need apply to this organism.

[Reactions]
- Pyruvate => (S)-2-Acetolactate. (S)-2-Acetolactate + CO2 <=> 2 Pyruvate (R00226, EC 2.2.1.6). Catalysed by acetolactate synthase I/II/III large subunit: alsS (W903_1275).
- 3-Methyl-2-oxobutanoic acid <=> L-Valine. L-Valine + 2-Oxoglutarate <=> 3-Methyl-2-oxobutanoic acid + L-Glutamate (R01214, EC 2.6.1.42). Catalysed by branched-chain amino acid aminotransferase: ilvE (W903_1235).
- 2-Oxobutanoate => (S)-2-Aceto-2-hydroxybutanoate. Pyruvate + 2-Oxobutanoate <=> (S)-2-Aceto-2-hydroxybutanoate + CO2 (R08648, EC 2.2.1.6). Catalysed by acetolactate synthase I/II/III large subunit: alsS.
- (S)-3-Methyl-2-oxopentanoic acid <=> L-Isoleucine. L-Isoleucine + 2-Oxoglutarate <=> (S)-3-Methyl-2-oxopentanoic acid + L-Glutamate (R02199, EC 2.6.1.42). Catalysed by branched-chain amino acid aminotransferase: ilvE.
- L-Aspartate => 4-Phospho-L-aspartate. ATP + L-Aspartate <=> ADP + 4-Phospho-L-aspartate (R00480, EC 2.7.2.4). Catalysed by aspartate kinase: W903_0398.
- 4-Phospho-L-aspartate => L-Aspartate 4-semialdehyde. L-Aspartate 4-semialdehyde + Orthophosphate + NADP+ <=> 4-Phospho-L-aspartate + NADPH + H+ (R02291, EC 1.2.1.11). Catalysed by aspartate-semialdehyde dehydrogenase: asd (W903_1140).
- 2-Oxoglutarate <=> L-Glutamate. L-Alanine + 2-Oxoglutarate <=> Pyruvate + L-Glutamate (R00258, EC 2.6.1.2). Catalysed by alanine-synthesizing transaminase: W903_1667.
- 2-Oxoglutarate => Succinyl-CoA. 2-Oxoglutarate + CoA + NAD+ <=> Succinyl-CoA + CO2 + NADH + H+ (R08549, EC 1.2.1.105). Catalysed by dihydrolipoyl dehydrogenase: lpdA (W903_0972).
- 2-Oxoadipate => Glutaryl-CoA. 2-Oxoadipate + CoA + NAD+ <=> Glutaryl-CoA + CO2 + NADH + H+ (R01933, EC 1.2.1.-). Catalysed by dihydrolipoyl dehydrogenase: lpdA.
- Pyruvate => Acetyl-CoA. Pyruvate + CoA + NAD+ <=> Acetyl-CoA + CO2 + NADH + H+ (R00209, EC 1.2.1.104). Catalysed by pyruvate dehydrogenase E1 component subunit alpha: W903_0969; pyruvate dehydrogenase E1 component subunit beta: W903_0970; dihydrolipoyl dehydrogenase: lpdA; pyruvate dehydrogenase E2 component (dihydrolipoyllysine-residue acetyltransferase): W903_0971.
- (S)-2-Acetolactate => (R)-Acetoin. (S)-2-Acetolactate <=> (R)-Acetoin + CO2 (R02948, EC 4.1.1.5). Catalysed by acetolactate decarboxylase: budA (W903_1274).
- 3-Methyl-2-oxobutanoic acid => 2-Methylpropanoyl-CoA. 3-Methyl-2-oxobutanoic acid + CoA + NAD+ <=> 2-Methylpropanoyl-CoA + CO2 + NADH + H+ (R01210, EC 1.2.1.25). Catalysed by dihydrolipoyl dehydrogenase: lpdA.
- 2-Oxobutanoate <=> (S)-2-Aminobutanoate. (S)-2-Aminobutanoate + 2-Oxoglutarate <=> 2-Oxobutanoate + L-Glutamate (R10991, EC 2.6.1.42). Catalysed by branched-chain amino acid aminotransferase: ilvE.
- (S)-3-Methyl-2-oxopentanoic acid => (S)-2-Methylbutanoyl-CoA. (S)-3-Methyl-2-oxopentanoic acid + CoA + NAD+ <=> (S)-2-Methylbutanoyl-CoA + CO2 + NADH + H+ (R03171, EC 1.2.1.25). Catalysed by dihydrolipoyl dehydrogenase: lpdA.
- 4-Methyl-2-oxopentanoate <=> L-Leucine. L-Leucine + 2-Oxoglutarate <=> 4-Methyl-2-oxopentanoate + L-Glutamate (R01090, EC 2.6.1.42). Catalysed by branched-chain amino acid aminotransferase: ilvE.
- 4-Methyl-2-oxopentanoate => 3-Methylbutanoyl-CoA. 4-Methyl-2-oxopentanoate + CoA + NAD+ <=> 3-Methylbutanoyl-CoA + CO2 + NADH + H+ (R01651, EC 1.2.1.25). Catalysed by dihydrolipoyl dehydrogenase: lpdA.
- Links 2-Oxo-5-methylthiopentanoic acid and Homomethionine. 2-Oxo-5-methylthiopentanoic acid + L-Amino acid <=> Homomethionine + 2-Oxo acid (R08622, EC 2.6.1.-). Catalysed by branched-chain amino acid aminotransferase: ilvE.
- Links 2-Oxo-6-methylthiohexanoic acid and Dihomomethionine. 2-Oxo-6-methylthiohexanoic acid + L-Amino acid <=> Dihomomethionine + 2-Oxo acid (R08626, EC 2.6.1.-). Catalysed by branched-chain amino acid aminotransferase: ilvE.

The pathway described above: 2-Oxocarboxylic acid metabolism - Streptococcus agalactiae CNCTC 10/84
KEGG pathway sagn01210
Class: Pathway map

[Modules complete in this genome]
- Pyruvate oxidation, pyruvate => acetyl-CoA (M00307)
